One subsystem of AGORA2 Escherichia coli KTE19, a genome-scale metabolic model of Escherichia coli KTE19, version 2.01: 17 reactions and 27 genes.

- 5-amino-1-(5-phospho-D-ribosyl)imidazole-4-carboxylate + proton -> 5-amino-1-(5-phospho-D-ribosyl)imidazole + Carbon dioxide in the cytosol. 5aizc decarboxylase (EC 4.1.1.21), encoded by (WE5_RS00685 and WE5_RS00690) or WE5_RS00690 or WE5_RS00685.
- 5-Hydroxyisourate + Water <-> 5-Hydroxy-2-oxo-4-ureido-2,5-dihydro-1H-imidazole-5-carboxylate + proton in the cytosol. 5-Hydroxyisourate amidohydrolase, encoded by WP_000126545.1 or WE5_RS20925.
- Adenosine + Water + proton -> Inosine + Ammonium in the cytosol. Adenosine Deaminase (EC 3.5.4.4), encoded by WP_000567511.1 or WE5_RS17430.
- Inosine + hydrogenphosphate <-> Hypoxanthine + alpha-D-Ribose 1-phosphate in the cytosol. Purine-Nucleoside Phosphorylase (Inosine) (EC 2.4.2.1, 2.4.2.15), encoded by WE5_RS03445 or WE5_RS13450 or (WP_000224879.1 or WP_000283878.1).
- Deoxyinosine + hydrogenphosphate <-> 2-Deoxy-D-ribose 1-phosphate + Hypoxanthine in the cytosol. Purine-Nucleoside Phosphorylase (Deoxyinosine) (EC 2.4.2.1, 2.4.2.4), encoded by WE5_RS03445 or WE5_RS13450 or (WP_000283878.1 or WP_000224879.1).
- 2-deoxyadenosine + hydrogenphosphate <-> 2-Deoxy-D-ribose 1-phosphate + Adenine in the cytosol. Purine-Nucleoside Phosphorylase (Deoxyadenosine) (EC 2.4.2.1), encoded by WE5_RS03445 or WE5_RS13450 or (WP_000224879.1 or WP_000283878.1).
- Deoxyguanosine + hydrogenphosphate <-> 2-Deoxy-D-ribose 1-phosphate + Guanine in the cytosol. Purine-Nucleoside Phosphorylase (Deoxyguanosine) (EC 2.4.2.1, 2.4.2.4), encoded by WE5_RS03445 or WE5_RS13450 or (WP_000224879.1 or WP_000283878.1).
- Guanine + Water + proton -> Ammonium + Xanthine in the cytosol. Guanine Deaminase (EC 3.5.4.3), encoded by (WE5_RS11065 or WP_001296347.1) or (WP_000567511.1 or WE5_RS17430).
- Diphosphate + Xanthosine 5-phosphate <-> 5-Phospho-alpha-D-ribose 1-diphosphate + Xanthine in the cytosol. Xanthine phosphoribosyltransferase, reversible (EC 2.4.2.22, 2.4.2.8), encoded by WE5_RS02760 or WE5_RS01920 or WP_001291991.1.
- Water + Nicotinamide adenine dinucleotide + Xanthine -> proton + Nicotinamide adenine dinucleotide - reduced + Urate in the cytosol. Xanthine:NAD+ Oxidoreductase (EC 1.17.1.4), encoded by WE5_RS11145 and WE5_RS11140 and WE5_RS11150.
- Guanosine + hydrogenphosphate <-> Guanine + alpha-D-Ribose 1-phosphate in the cytosol. Purine-Nucleoside Phosphorylase (Guanosine) (EC 2.4.2.1, 2.4.2.15), encoded by WE5_RS03445 or WE5_RS13450 or (WP_000224879.1 or WP_000283878.1).
- Nebularine + hydrogenphosphate <-> Purine + alpha-D-Ribose 1-phosphate in the cytosol. Purine nucleoside:orthophosphate ribosyltransferase, encoded by WP_000283878.1 or WP_000224879.1.
- Adenosine + Water -> Adenine + D-ribose in the cytosol. adenosine hydrolase (EC 3.2.2.8), encoded by WE5_RS03215 or WE5_RS14575.
- Allantoin + Water -> allantoate + proton in the cytosol. allantoinase (EC 3.5.2.5), encoded by WE5_RS00740.
- Water + IMP -> Inosine + hydrogenphosphate in the cytosol. 5-Nucleotidase (IMP) (EC 3.1.3.5, 3.1.3.99), encoded by WE5_RS05695 or WE5_RS00895 or WE5_RS05680 or WE5_RS05690.
- Nicotinamide adenine dinucleotide + (-)-Ureidoglycolate -> proton + Nicotinamide adenine dinucleotide - reduced + Oxalureate in the cytosol. ureidoglycolate dehydrogenase (EC 1.1.1.154), encoded by (WE5_RS00715 or WP_000703882.1) or (WP_000703882.1 or WE5_RS00715).
- Nicotinamide adenine dinucleotide phosphate + (-)-Ureidoglycolate <-> proton + Nicotinamide adenine dinucleotide phosphate - reduced + Oxalureate in the cytosol. (S)-urdglyc[c]:nad[c]P+ oxidoreductase (EC 1.1.1.154), encoded by (WE5_RS00715 or WP_000703882.1) or (WE5_RS00715 or WP_000703882.1).

Genes: WE5_RS00685, WE5_RS00690, WP_000126545.1, WE5_RS20925, WP_000567511.1, WE5_RS17430, WE5_RS03215, WE5_RS14575, WE5_RS00740, WE5_RS11065, WP_001296347.1, WE5_RS05695, WE5_RS00895, WE5_RS05680, WE5_RS05690, WP_000283878.1, WP_000224879.1, WE5_RS03445, WE5_RS13450, WE5_RS00715, WP_000703882.1, WE5_RS02760, WE5_RS01920, WP_001291991.1, WE5_RS11145, WE5_RS11140, WE5_RS11150

Subsystem: Purine catabolism